EMBL GEMs Silanimonas lenta DSM 16282: Threonine and Lysine Metabolism
Organism: Silanimonas lenta DSM 16282
12 reactions and 11 genes.
The model file names no subsystems; reactions are grouped by the subsystem or pathway that their identifiers have in BiGG, VMH, KEGG or MetaCyc, so a group may be only a fragment of its pathway.

- L-Aspartate + ATP <-> 4-Phospho-L-aspartate + ADP in the cytosol. Aspartate kinase (EC 2.7.2.4), encoded by WP_028770037.1 or WP_084628022.1.
- L-Aspartate 4-semialdehyde + NADP+ + Phosphate <-> 4-Phospho-L-aspartate + H+ + NADPH in the cytosol. Aspartate-semialdehyde dehydrogenase (EC 1.2.1.11), encoded by WP_028770091.1.
- L-Allo-threonine + NADP+ <-> L-2-Amino-3-oxobutanoate + H+ + NADPH in the cytosol. L-allo-threonine dehydrogenase (EC 1.1.1.381), encoded by WP_028771088.1.
- L-Homoserine + NADP+ <-> L-Aspartate 4-semialdehyde + H+ + NADPH in the cytosol. Homoserine dehydrogenase (NADPH) (EC 1.1.1.3), encoded by WP_084628022.1.
- L-Aspartate 4-semialdehyde + Pyruvate -> 2,3-Dihydrodipicolinate + H+ + 2 H2O in the cytosol. Dihydrodipicolinate synthase, encoded by WP_028770136.1.
- 2,3-Dihydrodipicolinate + H+ + NADPH -> NADP+ + 2,3,4,5-Tetrahydrodipicolinate in the cytosol. Dihydrodipicolinate reductase (NADPH) (EC 1.3.1.26), encoded by WP_028769478.1.
- H2O + Succinyl-CoA + 2,3,4,5-Tetrahydrodipicolinate -> CoA + N-Succinyl-2-L-amino-6-oxoheptanedioate in the cytosol. Tetrahydrodipicolinate succinylase (EC 2.3.1.117), encoded by WP_037413097.1.
- 2-Oxoglutarate + N-Succinyl-LL-2,6-diaminoheptanedioate <-> L-Glutamate + N-Succinyl-2-L-amino-6-oxoheptanedioate in the cytosol. Succinyldiaminopimelate transaminase (EC 2.6.1.17), encoded by WP_028769781.1.
- H2O + N-Succinyl-LL-2,6-diaminoheptanedioate -> LL-2,6-Diaminoheptanedioate + Succinate in the cytosol. Succinyl-diaminopimelate desuccinylase (EC 3.5.1.18), encoded by WP_051282951.1.
- LL-2,6-Diaminoheptanedioate <-> Meso-2,6-Diaminoheptanedioate in the cytosol. Diaminopimelate epimerase (EC 5.1.1.7), encoded by WP_028770798.1.
- Meso-2,6-Diaminoheptanedioate + H+ -> CO2 + L-Lysine in the cytosol. Diaminopimelate decarboxylase (EC 4.1.1.20), encoded by WP_028770037.1.
- H2O + O-Phospho-L-homoserine -> Phosphate + L-Threonine in the cytosol. Threonine synthase (EC 4.2.3.1), encoded by WP_028769785.1.